Galactose metabolism in Gardnerella vaginalis
Subsystem of 2702.471 (emmamglass/bacterialvaginosis_interactions), a genome-scale metabolic model of Gardnerella vaginalis. It holds 5 reactions and 9 genes.
The model file names no subsystems; reactions are grouped by the subsystem or pathway that their identifiers have in BiGG, VMH, KEGG or MetaCyc, so a group may be only a fragment of its pathway.
The model names genes by KEGG entries, such as stv:V470_03170. These are probably homologs, not this organism's own genes.

1. Lactose galactohydrolase (rxn35560_c), EC 3.2.1.108
   beta-Lactose + H2O ⇌ beta D-Galactose + ALPHA-D-GLUCOSE  (cytosol)
   Genes: stv:V470_03170 or bbf:BBB_0459

2. Sucrose Alpha-Glucohydrolase (rxn33488_c), EC 3.2.1.10, 3.2.1.20, 3.2.1.26
   Sucrose + H2O ⇌ D-Fructose + ALPHA-D-GLUCOSE  (cytosol)
   Genes: psn:Pedsa_0519 or gva:HMPREF0424_1332

3. UDPglucose:alpha-D-galactose-1-phosphate uridylyltransferase (rxn00701_c), EC 2.7.7.12
   UDP-glucose + D-Galactose 1-phosphate ⇌ UDP-galactose + Glucose-1-phosphate  (cytosol)
   Genes: blo:BL1643 or gvg:HMPREF0421_21097

4. UDP-D-galactopyranose furanomutase (rxn00358_c), EC 5.4.99.9
   UDP-galactose ⇌ UDP-D-galacto-1,4-furanose  (cytosol)
   Genes: gva:HMPREF0424_1179 or agv:OJF2_40660

5. 4-epimerase (rxn38829_c), EC 5.1.3.2
   UDP-glucose ⇌ UDP-galactose  (cytosol)
   Genes: gvg:HMPREF0421_21174

Genes: stv:V470_03170, bbf:BBB_0459, blo:BL1643, gvg:HMPREF0421_21097, psn:Pedsa_0519, gva:HMPREF0424_1332, gva:HMPREF0424_1179, agv:OJF2_40660, gvg:HMPREF0421_21174